L-arginine degradation IX (arginine:pyruvate transaminase pathway) in an organism or community that the file does not name
Subsystem of Oscillatoria-nigro-viridis (paromita98/RECONSTRUCTION-OF-GENOME-SCALE-METABOLIC-MODEL), a genome-scale metabolic model of an organism or community that the file does not name. It holds 3 reactions and 2 genes.

1. 4-Guanidinobutanal:NAD+ 1-oxidoreductase (rxn02273_c0), EC 1.2.1.54
   H2O + NAD + 4-Guanidinobutanal <=> 2 H+ + NADH + 4-Guanidinobutanoate  (cytosol)
   Genes: NC_019729_1_3263747_3262245

2. 4-Guanidinobutanoate amidinohydrolase (rxn01462_c0), EC 3.5.3.7
   H2O + 4-Guanidinobutanoate => Urea + GABA  (cytosol)

3. L-arginine:pyruvate aminotransferase (rxn11731_c0), EC 2.6.1.84
   Pyruvate + L-Arginine <=> L-Alanine + 2-Oxo-5-guanidinopentanoate  (cytosol)
   Genes: NC_019729_1_1965536_1966696

Genes: NC_019729_1_3263747_3262245, NC_019729_1_1965536_1966696